A KEGG organism pathway
Organism: Serratia sp. JSRIV001 (Prokaryotes > Bacteria > Enterobacteria > Serratia)
Projected from a reference pathway through KEGG orthologs, so not all of it need apply to this organism.
Only part of this genome's gene assignments is listed here.

## Reactions
* Cyclohexane-1-carboxylate => trans-4-Hydroxycyclohexanecarboxylate. Cyclohexane-1-carboxylate + 2 Reduced ferredoxin + Oxygen + 2 H+ <=> trans-4-Hydroxycyclohexanecarboxylate + 2 Oxidized ferredoxin + H2O (R13327, EC 1.14.15.40). Catalysed by ferredoxin, 2Fe-2S: fdx (KGP17_19985).
* 4-Hydroxy-2-oxopentanoate => Acetaldehyde + Pyruvate. Acetaldehyde + Pyruvate <=> 4-Hydroxy-2-oxopentanoate (R00750, EC 4.1.3.39). Catalysed by 4-hydroxy 2-oxovalerate aldolase: dmpG (KGP17_07025).
* 3-Oxoadipyl-CoA => Succinyl-CoA + Acetyl-CoA. Succinyl-CoA + Acetyl-CoA <=> CoA + 3-Oxoadipyl-CoA (R00829, EC 2.3.1.16). Catalysed by acetyl-CoA acyltransferase: fadA (KGP17_01335), fadI (KGP17_18710).
* 3-Hydroxypimeloyl-CoA => 3-Oxopimeloyl-CoA. 3-Hydroxypimeloyl-CoA + NAD+ <=> 3-Oxopimeloyl-CoA + NADH + H+ (R05305, EC 1.1.1.35). Catalysed by 3-hydroxyacyl-CoA dehydrogenase / enoyl-CoA hydratase / 3-hydroxybutyryl-CoA epimerase: fadJ (KGP17_18705); 3-hydroxyacyl-CoA dehydrogenase / enoyl-CoA hydratase / 3-hydroxybutyryl-CoA epimerase / enoyl-CoA isomerase: fadB (KGP17_01340).
* 3-Oxopimeloyl-CoA => Glutaryl-CoA. 3-Oxopimeloyl-CoA + CoA <=> Glutaryl-CoA + Acetyl-CoA (R05586, EC 2.3.1.16). Catalysed by acetyl-CoA acyltransferase: fadA, fadI.
* Crotonoyl-CoA => (S)-3-Hydroxybutanoyl-CoA. (S)-3-Hydroxybutanoyl-CoA <=> Crotonoyl-CoA + H2O (R03026, EC 4.2.1.17). Catalysed by 3-hydroxyacyl-CoA dehydrogenase / enoyl-CoA hydratase / 3-hydroxybutyryl-CoA epimerase: fadJ; 3-hydroxyacyl-CoA dehydrogenase / enoyl-CoA hydratase / 3-hydroxybutyryl-CoA epimerase / enoyl-CoA isomerase: fadB.
* Acetoacetyl-CoA => Acetyl-CoA. 2 Acetyl-CoA <=> CoA + Acetoacetyl-CoA (R00238, EC 2.3.1.16). Catalysed by acetyl-CoA acyltransferase: fadA, fadI.

The pathway described above: Benzoate degradation - Serratia sp. JSRIV001
KEGG pathway serv00362
Class: Metabolism > Xenobiotics biodegradation and metabolism
